A KEGG organism pathway
Organism: Silene latifolia (white campion) (Eukaryotes > Plants > Eudicots > Pink family)
Genes are placed on KEGG's reference pathway by orthology. The organism may not use every step.
Only part of this genome's gene assignments is listed here.

[Reactions]
1-Hydroxymethylnaphthalene => 1-Naphthaldehyde. 1-Hydroxymethylnaphthalene + NAD+ <=> 1-Naphthaldehyde + NADH + H+ (R06917, EC 1.1.1.1). Catalysed by S-(hydroxymethyl)glutathione dehydrogenase / alcohol dehydrogenase: 141586514, 141592047, 141594743, 141604199.
(2-Naphthyl)methanol => 2-Naphthaldehyde. (2-Naphthyl)methanol + NAD+ <=> 2-Naphthaldehyde + NADH + H+ (R06927, EC 1.1.1.1). Catalysed by S-(hydroxymethyl)glutathione dehydrogenase / alcohol dehydrogenase: 141586514, 141592047, 141594743, 141604199.

Name of this pathway: Degradation of aromatic compounds - Silene latifolia (white campion)
KEGG pathway slaf01220
Class: Pathway map
